Tyrosine metabolism in Escherichia coli 99 1781
Subsystem of AGORA2 Escherichia coli 99 1781, a genome-scale metabolic model of Escherichia coli 99 1781, version 2.01. It holds 9 reactions and 16 genes.

1. 3, 4-Dihydroxyphenylethyleneglycol:NAD+ Oxidoreductase, EC 1.1.1.1
   3,4-Dihydroxymandelaldehyde + H+ + NADH ⇌ 3,4-Dihydroxyphenylethyleneglycol + NAD+  (cytosol)
   Genes: BC65_RS15565 or BC65_RS00030 or BC65_RS23630 or BC65_RS15690 or BC65_RS21285 or BC65_RS14300
   Rhea 31150; KEGG R04880; MetaNetX MNXR94833

2. Gentisate:oxygen 1,2-oxidoreductase (decyclizing)
   2,5-dihydroxybenzoate + O2 ⇌ H+ + Maleylpyruvate  (cytosol)
   Genes: WP_000131688.1 or BC65_RS10545

3. 3-Maleylpyruvate cis-trans-isomerase
   Maleylpyruvate ⇌ 3-Fumarylpyruvate  (cytosol)
   Genes: WP_000861334.1

4. Arogenate dehydrogenase (NAD+), EC 1.3.1.43
   L-Arogenate + NAD+ ⇌ CO2 + NADH + L-tyrosine  (cytosol)
   Genes: 1005439.3.3470_10_23.peg
   MetaNetX MNXR7251

5. 2-iminoacetate synthase
   S-Adenosyl-L-methionine + NADPH + L-tyrosine ⇌ 5-Deoxyadenosine + H+ + Iminoglycine + L-methionine + NADP+ + p-Cresol  (cytosol)
   Genes: 1005439.3.4932.peg

6. Tyrosine Transaminase, EC 2.6.1.1, 2.6.1.5, 2.6.1.57, 2.6.1.9
   2-Oxoglutarate + L-tyrosine ⇌ 3-(4-hydroxyphenyl)pyruvate + L-glutamate  (cytosol)
   Genes: 1005439.3.1220_21.peg or 1005439.3.2761_20.peg or 1005439.3.5004_16.peg
   KEGG R00734; MetaNetX MNXR105000

7. 4-Hydroxyphenylpyruvate:oxygen oxidoreductase (decarboxylating)
   2 3-(4-hydroxyphenyl)pyruvate + O2 → 2 4-hydroxyphenylacetate + 2 CO2  (cytosol)
   Genes: WP_000815358.1

8. prephenate dehydrogenase, EC 1.3.1.12
   NAD+ + Prephenate → 3-(4-hydroxyphenyl)pyruvate + CO2 + NADH  (cytosol)
   Genes: 1005439.3.3470_10_23.peg
   MetaNetX MNXR4402

9. PrephenateNADP+ oxidoreductase(decarboxylating), EC 1.3.1.13
   NADP+ + Prephenate → 3-(4-hydroxyphenyl)pyruvate + CO2 + NADPH  (cytosol)
   Genes: BC65_RS08125
   MetaNetX MNXR4403

Genes: 1005439.3.4932.peg, BC65_RS15565, BC65_RS00030, BC65_RS23630, BC65_RS15690, BC65_RS21285, BC65_RS14300, WP_000815358.1, WP_000131688.1, BC65_RS10545, 1005439.3.3470_10_23.peg, WP_000861334.1, BC65_RS08125, 1005439.3.1220_21.peg, 1005439.3.2761_20.peg, 1005439.3.5004_16.peg